Model Exported from COBRA Toolbox (hongzhonglu/yeast_GEM_multi_omics_analysis): genome-scale metabolic model of Saccharomyces cerevisiae S288C
File BY4741_Unstressed_1784042189_BY16.xml in the GitHub repository hongzhonglu/yeast_GEM_multi_omics_analysis.

The model has 2454 reactions, 2224 metabolites and 749 genes. Metabolites by compartment: cytoplasm 2224.

Subsystems (reactions, genes):
- Exchange reaction: 273, 0
- Transport [c, e]: 199, 81
- SLIME reaction: 188, 0
- Glycerophospholipid metabolism: 135, 21
- Transport [c, m]: 104, 22
- Glycerolipid metabolism: 82, 19
- Inositol phosphate metabolism: 78, 11
- Transport [erm, lp]: 78, 0
- Transport [c, erm]: 72, 3
- Purine metabolism: 67, 40
- Pyrimidine metabolism: 51, 31
- Transport [c, n]: 49, 0
- Transport [ce, erm]: 44, 0
- Transport [er, g]: 40, 0
- Transport [erm, vm]: 40, 0
- Transport [c, v]: 35, 11
- Transport [c, lp]: 34, 0
- Glycine, serine and threonine metabolism: 33, 23
- Terpenoid backbone biosynthesis: 32, 11
- Transport [c, ce]: 30, 6
- Transport [erm, mm]: 30, 0
- Transport [c, p]: 28, 1
- tRNA metabolism: 27, 29
- Transport [c, er]: 27, 3
- Glycolysis / gluconeogenesis: 25, 42
- Fatty acid ester pathway: 25, 24
- Biosynthesis of unsaturated fatty acids: 24, 7
- Transport [erm, gm]: 24, 0
- Arginine and proline metabolism: 23, 13
- Cysteine and methionine metabolism: 22, 24
- Valine, leucine and isoleucine metabolism: 21, 11
- Steroid biosynthesis: 20, 15
- Phenylalanine, tyrosine and tryptophan biosynthesis: 18, 13
- Fatty acid biosynthesis: 17, 9
- Citrate cycle (TCA cycle): 17, 22
- Sphingolipid metabolism: 16, 7
- Tryptophan metabolism: 16, 14
- Complex alcohol metabolism: 16, 14
- Pentose phosphate pathway: 16, 21
- Transport [c, g]: 15, 3
- Transport [c, mm]: 15, 1
- Pyruvate metabolism: 13, 20
- Transport [c, vm]: 13, 0
- Riboflavin metabolism: 12, 13
- Porphyrin and chlorophyll metabolism: 12, 20
- Sphingoglycolipid metabolism: 12, 5
- Nicotinate and nicotinamide metabolism: 12, 12
- Dipeptidases: 12, 3
- Histidine metabolism: 11, 8
- Sulfur metabolism: 11, 9
- Arginine biosynthesis: 11, 9
- Thiamine metabolism: 11, 6
- Folate biosynthesis: 10, 8
- Tyrosine metabolism: 10, 7
- Oxidative phosphorylation: 10, 54
- Starch and sucrose metabolism: 9, 22
- Pantothenate and coa biosynthesis: 9, 10
- Alanine, aspartate and glutamate metabolism: 9, 10
- One carbon pool by folate: 9, 9
- Alternate carbon metabolism: 9, 2
- Growth: 9, 0
- Lysine metabolism: 8, 13
- Transport [erm, n]: 8, 0
- Transport [vm, gm]: 8, 0
- Transport [vm, ce]: 8, 0
- N-glycan biosynthesis: 7, 17
- Glyoxylate and dicarboxylate metabolism: 7, 3
- Vitamin b6 metabolism: 6, 2
- Amino sugar and nucleotide sugar metabolism: 6, 8
- Glutathione metabolism: 6, 14
- Nitrogen metabolism: 6, 2
- Transport [c, gm]: 6, 0
- Fructose and mannose metabolism: 5, 5
- Galactose metabolism: 5, 2
- Transport [p, m]: 5, 0
- Phenylalanine metabolism: 4, 7
- Beta-alanine metabolism: 4, 3
- Transport [erm, er]: 4, 0
- Transport [m, mm]: 4, 2
- Ubiquinone and other terpenoid-quinone biosynthesis: 3, 0
- Cellular response to anaerobic conditions: 3, 2
- Pentose and glucuronate interconversions: 3, 0
- Butanoate metabolism: 2, 3
- Fatty acid degradation: 2, 1
- C5-branched dibasic acid metabolism: 2, 0
- Superoxide metabolism: 2, 2
- Ascorbate and aldarate metabolism: 2, 1
- Lipoic acid metabolism: 2, 1
- Taurine and hypotaurine metabolism: 2, 0
- Biotin metabolism: 1, 0
- Propanoate metabolism: 1, 0
- Transport [m, v]: 1, 2
- Insect hormone biosynthesis: 1, 1

Biomass reaction biomass pseudoreaction: 55.3 ATP + 55.3 H2O + lipid + protein + carbohydrate + RNA + DNA + cofactor + ion => 55.3 ADP + biomass + 55.3 H+ + 55.3 phosphate